One subsystem of AGORA2 Ruminiclostridium nov ERR1022440, a genome-scale metabolic model of Ruminiclostridium nov ERR1022440, version 2.01: 24 reactions and 15 genes.

- (R)-2,3-Dihydroxy-3-methylpentanoate + NADP+ <=> (R)-3-Hydroxy-3-methyl-2-oxopentanoate + H+ + NADPH in the cytosol. (R)-2,3-Dihydroxy-3-methylpentanoate:NADP+ oxidoreductase (EC 1.1.1.86), encoded by ERR1022440.contigs.RAST.CDS.2018.
- (S)-2-Aceto-2-hydroxybutanoate <=> (R)-3-Hydroxy-3-methyl-2-oxopentanoate in the cytosol. (S)-2-Aceto-2-hydroxybutanoate isomerase (EC 1.1.1.86, 5.4.99.3), encoded by ERR1022440.contigs.RAST.CDS.2018.
- 2 isobutyryl-CoA(4-) + O2 => 2 2-Methylprop-2-enoyl-CoA + 2 H2O in the cytosol. acyl-CoA dehydrogenase (Isobutiryl-CoA) (EC 1.3.8.1), encoded by ERR1022440.contigs.RAST.CDS.13 or ERR1022440.contigs.RAST.CDS.465.
- (R)-2,3-Dihydroxy-3-methylbutanoate => 3-methyl-2-oxobutanoate + H2O in the cytosol. dihydroxy-acid dehydratase (2,3-dihydroxy-3-methylbutanoate) (EC 4.2.1.9), encoded by ERR1022440.contigs.RAST.CDS.2017.
- 3-Carboxy-3-hydroxy-4-methylpentanoate + CoA + H+ <=> 3-methyl-2-oxobutanoate + Acetyl-CoA + H2O in the cytosol. 3-methyl-2-oxobutanoate synthase (EC 2.3.3.13, 4.1.3.12), encoded by ERR1022440.contigs.RAST.CDS.1360.
- 2-Oxoglutarate + L-valine <=> 3-methyl-2-oxobutanoate + L-glutamate in the cytosol. Valine Transaminase (EC 2.6.1.42, 2.6.1.6), encoded by ERR1022440.contigs.RAST.CDS.927.
- 2-Oxoglutarate + L-isoleucine <=> 3-methyl-2-oxopentanoate + L-glutamate in the cytosol. Isoleucine Transaminase (EC 2.6.1.42), encoded by ERR1022440.contigs.RAST.CDS.927.
- 3-methyl-2-oxopentanoate + CoA + NAD+ => 2-methylbutanoyl-CoA(4-) + CO2 + NADH in the cytosol. 2-oxoisovalerate dehydrogenase (acylating; 3-methyl-2-oxopentanoate) (EC 1.2.1.25), no gene assigned.
- 2 2-methylbutanoyl-CoA(4-) + O2 => 2 2-methylcrotonoyl-CoA(4-) + 2 H2O in the cytosol. (S)-2-methylbutanoyl-CoA:oxygen 2,3-oxidoreductase (EC 1.3.8.1), encoded by ERR1022440.contigs.RAST.CDS.13 or ERR1022440.contigs.RAST.CDS.465.
- 2-Oxoglutarate + L-leucine <=> 4-methyl-2-oxopentanoate + L-glutamate in the cytosol. Leucine Transaminase (EC 2.6.1.42, 2.6.1.6, 2.6.1.67), encoded by ERR1022440.contigs.RAST.CDS.927.
- 4-methyl-2-oxopentanoate + CoA + NAD+ <=> CO2 + Isovaleryl-CoA + NADH in the cytosol. 2-oxoisovalerate dehydrogenase (acylating; 4-methyl-2-oxopentaoate) (EC 1.2.1.25), no gene assigned.
- (R)-2,3-Dihydroxy-3-methylpentanoate => 3-methyl-2-oxopentanoate + H2O in the cytosol. Dihydroxy-acid dehydratase (2,3-dihydroxy-3-methylpentanoate) (EC 4.2.1.9), encoded by ERR1022440.contigs.RAST.CDS.2017.
- 3-hydroxy-2-methylpropanoate + NAD+ => 2-methyl-3-oxopropanoate + H+ + NADH in the cytosol. 3 hydroxyisobutyrate dehydrogenase (EC 1.1.1.31), encoded by ERR1022440.contigs.RAST.CDS.2689.
- 3-Carboxy-2-hydroxy-4-methylpentanoate + NAD+ <=> 3-Carboxy-4-methyl-2-oxopentanoate + H+ + NADH in the cytosol. 3-isopropylmalate dehydrogenase (EC 1.1.1.85), encoded by ERR1022440.contigs.RAST.CDS.1357.
- 3-Carboxy-2-hydroxy-4-methylpentanoate <=> 2-Isopropylmaleate + H2O in the cytosol. 3-isopropylmalate dehydratase (EC 4.2.1.33), encoded by ERR1022440.contigs.RAST.CDS.1358 or ERR1022440.contigs.RAST.CDS.1359 or (ERR1022440.contigs.RAST.CDS.1358 and ERR1022440.contigs.RAST.CDS.1359).
- 2-Isopropylmaleate + H2O <=> 3-Carboxy-3-hydroxy-4-methylpentanoate in the cytosol. 2-isopropylmalate hydratase (EC 4.2.1.33), encoded by ERR1022440.contigs.RAST.CDS.1358 or ERR1022440.contigs.RAST.CDS.1359 or (ERR1022440.contigs.RAST.CDS.1359 and ERR1022440.contigs.RAST.CDS.1358).
- (R)-2,3-Dihydroxy-3-methylbutanoate + NADP+ <=> (S)-2-Acetolactate + H+ + NADPH in the cytosol. ketol-acid reductoisomerase (2,3-dihydroxy-3-methylbutanoate) (EC 1.1.1.86), encoded by ERR1022440.contigs.RAST.CDS.2018.
- (S)-2-Acetolactate + Thiamine diphosphate <=> Hydroxy ethyl Thiamin diphosphate + Pyruvate in the cytosol. 2-Acetolactate pyruvate-lyase (carboxylating) (EC 2.2.1.6), encoded by ERR1022440.contigs.RAST.CDS.2020 and ERR1022440.contigs.RAST.CDS.2019.
- 2-Oxobutanoate + Hydroxy ethyl Thiamin diphosphate <=> (S)-2-Aceto-2-hydroxybutanoate + Thiamine diphosphate in the cytosol. (S)-2-Aceto-2-hydroxybutanoate pyruvate-lyase (carboxylating) (EC 2.2.1.6), encoded by ERR1022440.contigs.RAST.CDS.2020 and ERR1022440.contigs.RAST.CDS.2019.
- H+ + Pyruvate + Thiamine diphosphate => CO2 + Hydroxy ethyl Thiamin diphosphate in the cytosol. pyruvatethiamin diphosphate acetaldehydetransferase (EC 2.2.1.6), encoded by ERR1022440.contigs.RAST.CDS.2020 and ERR1022440.contigs.RAST.CDS.2019.
- (S)-2-Acetolactate <=> 2-Oxo-3-hydroxyisovalerate in the cytosol. (S)-2-Acetolactate isomerase (EC 5.4.99.3, 1.1.1.86), encoded by ERR1022440.contigs.RAST.CDS.2018.
- (R)-2,3-Dihydroxy-3-methylbutanoate + NADP+ <=> 2-Oxo-3-hydroxyisovalerate + H+ + NADPH in the cytosol. ketol-acid reductoisomerase (2,3-dihydroxy-3-methylbutanoate) (EC 1.1.1.86), encoded by ERR1022440.contigs.RAST.CDS.2018.
- 2-methylacetoacetyl-CoA(4-) + CoA => Acetyl-CoA + Propanoyl-CoA in the cytosol. 2-Methylacetyl-CoA thiolase (EC 2.3.1.16), encoded by ERR1022440.contigs.RAST.CDS.2691.
- Acetoacetate + Succinyl-CoA <=> Acetoacetyl-CoA + Succinate in the cytosol. 3-oxoacid CoA-transferase (Succinyl-CoA: acetoacetate) (EC 2.8.3.5), encoded by ERR1022440.contigs.RAST.CDS.410 and ERR1022440.contigs.RAST.CDS.409.

Subsystem: Valine, leucine, and isoleucine metabolism